One subsystem of blankName (saracardoso/Metabolic_Models), a genome-scale metabolic model of Homo sapiens: 4034 reactions and 586 genes (part 8 of 20).

reaction | equation | compartment | EC | gene rule | PMID
MAR08735 | H+ [cytosol] + 2 Na+ [extracellular] + serine [extracellular] => H+ [extracellular] + 2 Na+ [cytosol] + serine [cytosol] | several | - | SLC38A5 | - Closed in the default model.
MAR05114 | serine [cytosol] => serine [mitochondria] | several | - | SFXN1 or SFXN3 | 30442778
MAR04468 | serine [cytosol] => serine [peroxisome] | several | - | - | - Closed in the default model.
MAR09600 | chloride [extracellular] + 2 Na+ [extracellular] + serine [extracellular] => chloride [cytosol] + 2 Na+ [cytosol] + serine [cytosol] | several | - | SLC6A9 or SLC6A14 | - Closed in the default model.
Serine Transport by B0At3 | chloride [extracellular] + Na+ [extracellular] + serine [extracellular] => chloride [cytosol] + Na+ [cytosol] + serine [cytosol] | several | - | CLTRN and SLC6A18 | - Closed in the default model.
MAR05674 | Na+ [extracellular] + threonine [cytosol] + tryptophan [extracellular] => Na+ [cytosol] + threonine [extracellular] + tryptophan [cytosol] | several | - | SLC7A6 or SLC7A5 | 14770309, 14770310
MAR05786 | methionine [cytosol] + Na+ [extracellular] + threonine [extracellular] => methionine [extracellular] + Na+ [cytosol] + threonine [cytosol] | several | - | SLC7A6 | 14770309, 14770310
MAR05704 | Na+ [extracellular] + threonine [cytosol] + tyrosine [extracellular] => Na+ [cytosol] + threonine [extracellular] + tyrosine [cytosol] | several | - | SLC7A6 | 14770309, 14770310
MAR05787 | Na+ [extracellular] + threonine [extracellular] + tryptophan [cytosol] => Na+ [cytosol] + threonine [cytosol] + tryptophan [extracellular] | several | - | SLC7A6 | 14770309, 14770310
MAR05779 | Na+ [extracellular] + threonine [cytosol] + valine [extracellular] => Na+ [cytosol] + threonine [extracellular] + valine [cytosol] | several | - | SLC7A6 | 14770309, 14770310
MAR05789 | Na+ [extracellular] + threonine [extracellular] + tyrosine [cytosol] => Na+ [cytosol] + threonine [cytosol] + tyrosine [extracellular] | several | - | SLC7A6 | 14770309, 14770310
MAR05920 | lysine [extracellular] + threonine [cytosol] => lysine [cytosol] + threonine [extracellular] | several | - | SLC7A9 and SLC7A6 and SLC3A1 | 14770309, 14770310 Closed in the default model.
MAR05794 | Na+ [extracellular] + threonine [extracellular] + valine [cytosol] => Na+ [cytosol] + threonine [cytosol] + valine [extracellular] | several | - | SLC7A6 | 14770309, 14770310
MAR05952 | ornithine [extracellular] + threonine [cytosol] => ornithine [cytosol] + threonine [extracellular] | several | - | SLC7A9 and SLC7A6 and SLC3A1 | 14770309, 14770310 Closed in the default model.
Transport of L-Threonine by Atb0 Transporter | chloride [extracellular] + 2 Na+ [extracellular] + threonine [extracellular] => chloride [cytosol] + 2 Na+ [cytosol] + threonine [cytosol] | several | - | SLC6A14 | 18195088 Closed in the default model.
MAR05968 | histidine [extracellular] + threonine [cytosol] => histidine [cytosol] + threonine [extracellular] | several | - | SLC7A9 and SLC7A6 and SLC3A1 | 14770309, 14770310 Closed in the default model.
MAR05117 | threonine [cytosol] => threonine [mitochondria] | several | - | - | 911815, 12930836, 16288981 Closed in the default model.
MAR05546 | tyrosine [cytosol] + valine [extracellular] => tyrosine [extracellular] + valine [cytosol] | several | - | SLC7A5 | 14770309, 14770310 Closed in the default model.
MAR05318 | Na+ [extracellular] + tyrosine [extracellular] => Na+ [cytosol] + tyrosine [cytosol] | several | - | SLC6A19 or SLC6A14 | - Closed in the default model.
MAR05074 | tyrosine [cytosol] => tyrosine [extracellular] | several | - | (SLC7A8 and SLC3A2) or SLC7A2 or SLC7A5 or SLC16A10 or SLC36A1 or SLC7A1 or SLC43A1 or SLC7A7 or SLC7A3 or SLC43A2 | 12930836, 16288981, 911815, 10049700, 10574970, 11389679, 11557028, 11564694, 12824232, 14574404 Closed in the default model.
MAR05697 | Na+ [extracellular] + tryptophan [cytosol] + tyrosine [extracellular] => Na+ [cytosol] + tryptophan [extracellular] + tyrosine [cytosol] | several | - | SLC7A6 | 14770309, 14770310
MAR05673 | Na+ [extracellular] + tryptophan [extracellular] + valine [cytosol] => Na+ [cytosol] + tryptophan [cytosol] + valine [extracellular] | several | - | SLC7A6 or SLC7A5 | 14770309, 14770310
MAR05772 | Na+ [extracellular] + tryptophan [cytosol] + valine [extracellular] => Na+ [cytosol] + tryptophan [extracellular] + valine [cytosol] | several | - | SLC7A6 | 14770309, 14770310
Transport of L-Tryptophan by Atb0 Transporter | chloride [extracellular] + 2 Na+ [extracellular] + tryptophan [extracellular] => chloride [cytosol] + 2 Na+ [cytosol] + tryptophan [cytosol] | several | - | SLC6A14 | 18195088 Closed in the default model.
Transport of 3-Hydroxy-L-Kynurenine | tryptophan [cytosol] + 3-hydroxy-L-kynurenine [extracellular] <=> 3-hydroxy-L-kynurenine [cytosol] + tryptophan [extracellular] | several | - | SLC7A5 | -
Tyrptophan Transport by B0At3 | chloride [extracellular] + Na+ [extracellular] + tryptophan [extracellular] => chloride [cytosol] + Na+ [cytosol] + tryptophan [cytosol] | several | - | CLTRN and SLC6A18 | - Closed in the default model.
MAR05703 | Na+ [extracellular] + tyrosine [extracellular] + valine [cytosol] => Na+ [cytosol] + tyrosine [cytosol] + valine [extracellular] | several | - | SLC7A6 | 14770309, 14770310
MAR05774 | Na+ [extracellular] + tyrosine [cytosol] + valine [extracellular] => Na+ [cytosol] + tyrosine [extracellular] + valine [cytosol] | several | - | SLC7A6 | 14770309, 14770310
Transport of L-Tyrosine by Atb0 Transporter | chloride [extracellular] + 2 Na+ [extracellular] + tyrosine [extracellular] => chloride [cytosol] + 2 Na+ [cytosol] + tyrosine [cytosol] | several | - | SLC6A14 | 18195088 Closed in the default model.
MAR05946 | ornithine [extracellular] + tyrosine [cytosol] => ornithine [cytosol] + tyrosine [extracellular] | several | - | SLC7A9 and SLC7A6 and SLC3A1 | 14770309, 14770310 Closed in the default model.
Tyrosine Transport by B0At3 | chloride [extracellular] + Na+ [extracellular] + tyrosine [extracellular] => chloride [cytosol] + Na+ [cytosol] + tyrosine [cytosol] | several | - | CLTRN and SLC6A18 | - Closed in the default model.
MAR05099 | tyrosine [cytosol] + H+ [inner mitochondria] => H+ [mitochondria] + tyrosine [mitochondria] | several | - | - | 12930836, 16288981, 911815, 10049700, 10574970, 11389679, 11557028, 11564694, 12824232, 14574404 Closed in the default model.
Vesicular Transport | tyrosine [cytosol] => tyrosine [mitochondria] | several | - | - | 10049700, 10574970, 11389679, 11557028, 11564694, 12824232, 12930836, 14574404, 16288981, 911815 Closed in the default model.
MAR05919 | lysine [extracellular] + valine [cytosol] => lysine [cytosol] + valine [extracellular] | several | - | SLC7A9 and SLC7A6 and SLC3A1 | 14770309, 14770310 Closed in the default model.
MAR09598 | chloride [extracellular] + 2 Na+ [extracellular] + valine [extracellular] => chloride [cytosol] + 2 Na+ [cytosol] + valine [cytosol] | several | - | SLC6A9 or SLC6A14 | - Closed in the default model.
MAR05951 | ornithine [extracellular] + valine [cytosol] => ornithine [cytosol] + valine [extracellular] | several | - | SLC7A9 and SLC7A6 and SLC3A1 | 14770309, 14770310 Closed in the default model.
Valine Transport by B0At3 | chloride [extracellular] + Na+ [extracellular] + valine [extracellular] => chloride [cytosol] + Na+ [cytosol] + valine [cytosol] | several | - | CLTRN and SLC6A18 | - Closed in the default model.
MAR05967 | histidine [extracellular] + valine [cytosol] => histidine [cytosol] + valine [extracellular] | several | - | SLC7A9 and SLC7A6 and SLC3A1 | 14770309, 14770310 Closed in the default model.
MAR05118 | valine [cytosol] + H+ [inner mitochondria] => H+ [mitochondria] + valine [mitochondria] | several | - | - | - Closed in the default model.
Valine Reversible Mitochondrial Transport | valine [cytosol] <=> valine [mitochondria] | several | - | - | 11004451
MAR05948 | leucine [cytosol] + ornithine [extracellular] => leucine [extracellular] + ornithine [cytosol] | several | - | SLC7A9 and SLC7A6 and SLC3A1 | 14770309, 14770310 Closed in the default model.
MAR05109 | leucine [cytosol] + H+ [inner mitochondria] => H+ [mitochondria] + leucine [mitochondria] | several | - | - | - Closed in the default model.
Transport of L-Leucine, Mitochondrial | leucine [cytosol] <=> leucine [mitochondria] | several | 1.1.1.28 | - | 11004451
Transport of 3, 4-Dihydroxy-L-Phenylalanine by Lat1 in Association with 4F2Hc, Across the Apical Surface of the Membranes | L-dopa [extracellular] + leucine [cytosol] => L-dopa [cytosol] + leucine [extracellular] | several | - | SLC7A5 and SLC3A2 | 19035290, 12634921, 11901210 Closed in the default model.
MAR08081 | L-dopa [cytosol] <=> L-dopa [extracellular] | several | - | SLC16A10 | -
Transport of L-Cystine in Exchange of L-Leucine by B0, +At Transporter | cystine [extracellular] + leucine [cytosol] => cystine [cytosol] + leucine [extracellular] | several | - | SLC7A9 and SLC3A1 | 10958334, 19184091, 18195088, 11546643 Closed in the default model.
Hydrolysis of Leucylleucine | H2O + Leucylleucine <=> 2 leucine | cytosol | - | LAP3 | 1908238, 1931152
Transport of L-Kynurenine | leucine [cytosol] + kynurenine [extracellular] => kynurenine [cytosol] + leucine [extracellular] | several | 5.1.3.1 | SLC43A1 | - Closed in the default model.
Transport of L-Kynurenine | kynurenine [extracellular] <=> kynurenine [cytosol] | several | - | SLC43A1 or SLC43A2 | -
Transport of L-Kynurenine | phenylalanine [cytosol] + kynurenine [extracellular] <=> kynurenine [cytosol] + phenylalanine [extracellular] | several | - | SLC7A8 | -
Transport of L-Phenylalanine by Atb0 Transporter | chloride [extracellular] + 2 Na+ [extracellular] + phenylalanine [extracellular] => chloride [cytosol] + 2 Na+ [cytosol] + phenylalanine [cytosol] | several | - | SLC6A14 | 18195088 Closed in the default model.
MAR05945 | ornithine [extracellular] + phenylalanine [cytosol] => ornithine [cytosol] + phenylalanine [extracellular] | several | - | SLC7A9 and SLC7A6 and SLC3A1 | 14770309, 14770310 Closed in the default model.
Phenylalanine Transport by B0At3 | chloride [extracellular] + Na+ [extracellular] + phenylalanine [extracellular] => chloride [cytosol] + Na+ [cytosol] + phenylalanine [cytosol] | several | - | CLTRN and SLC6A18 | - Closed in the default model.
MAR05115 | phenylalanine [cytosol] + H+ [inner mitochondria] => H+ [mitochondria] + phenylalanine [mitochondria] | several | - | - | -
MAR05116 | phenylalanine [mitochondria] + H+ [inner mitochondria] => H+ [mitochondria] + phenylalanine [cytosol] | several | - | - | - Closed in the default model.
Transport of Methyl-Histidine by System L Transport (Lat2) | phenylalanine [cytosol] + 3-Methylhistidine [extracellular] <=> phenylalanine [extracellular] + 3-Methylhistidine [cytosol] | several | 3.1.1.4 | - | 2506342
Transport of Methyl-Histidine by System N Transport | Na+ [cytosol] + 3-Methylhistidine [cytosol] => Na+ [extracellular] + 3-Methylhistidine [extracellular] | several | 3.1.1.4 | - | 2506342 Closed in the default model.
Transport of Methyl-Histidine by System L Transport (Lat1) | leucine [cytosol] + 3-Methylhistidine [extracellular] => leucine [extracellular] + 3-Methylhistidine [cytosol] | several | 3.1.1.4 | - | 2506342 Closed in the default model.
MAR04982 | sarcosine [cytosol] <=> sarcosine [extracellular] | several | - | - | 11004451, 4684694, 5096515, 7388024
MAR08731 | sarcosine [cytosol] => sarcosine [mitochondria] | several | - | - | - Closed in the default model.
MAR03850 | sarcosine [cytosol] => sarcosine [peroxisome] | several | - | - | - Closed in the default model.
MAR05947 | cysteine [cytosol] + ornithine [extracellular] => cysteine [extracellular] + ornithine [cytosol] | several | - | SLC7A9 and SLC7A6 and SLC3A1 | 14770309, 14770310 Closed in the default model.
MAR05950 | asparagine [cytosol] + ornithine [extracellular] => asparagine [extracellular] + ornithine [cytosol] | several | - | SLC7A9 and SLC7A6 and SLC3A1 | 14770309, 14770310 Closed in the default model.
MAR05953 | homoserine [cytosol] + ornithine [extracellular] => homoserine [extracellular] + ornithine [cytosol] | several | - | SLC7A9 and SLC7A6 and SLC3A1 | 14770309, 14770310 Closed in the default model.
MAR05970 | histidine [extracellular] + isoleucine [cytosol] => histidine [cytosol] + isoleucine [extracellular] | several | - | SLC7A9 and SLC7A6 and SLC3A1 | 14770309, 14770310 Closed in the default model.
MAR05986 | citrulline [extracellular] + isoleucine [cytosol] => citrulline [cytosol] + isoleucine [extracellular] | several | - | SLC7A9 and SLC7A6 and SLC3A1 | 14770309, 14770310 Closed in the default model.
MAR05107 | isoleucine [cytosol] + H+ [inner mitochondria] => H+ [mitochondria] + isoleucine [mitochondria] | several | - | - | - Closed in the default model.
Transport of Isoleucine, Mitochondrial | isoleucine [cytosol] <=> isoleucine [mitochondria] | several | 1.1.1.42 | - | 11004451
MAR05918 | asparagine [cytosol] + lysine [extracellular] => asparagine [extracellular] + lysine [cytosol] | several | - | SLC7A9 and SLC7A6 and SLC3A1 | 14770309, 14770310 Closed in the default model.
MAR05921 | homoserine [cytosol] + lysine [extracellular] => homoserine [extracellular] + lysine [cytosol] | several | - | SLC7A9 and SLC7A6 and SLC3A1 | 14770309, 14770310 Closed in the default model.
MAR08917 | lysine [extracellular] + Na+ [extracellular] => lysine [cytosol] + Na+ [cytosol] | several | - | SLC22A5 or SLC6A14 | - Closed in the default model.
MAR09596 | chloride [extracellular] + lysine [extracellular] + 2 Na+ [extracellular] => chloride [cytosol] + lysine [cytosol] + 2 Na+ [cytosol] | several | - | SLC6A9 or SLC6A14 | - Closed in the default model.
MAR05112 | methionine [cytosol] => methionine [mitochondria] | several | - | - | 911815, 12930836, 16288981
MAR05969 | histidine [extracellular] + homoserine [cytosol] => histidine [cytosol] + homoserine [extracellular] | several | - | SLC7A9 and SLC7A6 and SLC3A1 | 14770309, 14770310 Closed in the default model.
MAR06384 | H+ [cytosol] + histidine [extracellular] + Na+ [extracellular] => H+ [extracellular] + histidine [cytosol] + Na+ [cytosol] | several | - | SLC38A5 or SLC38A2 or SLC6A14 | 12845534 Closed in the default model.
MAR09593 | chloride [extracellular] + histidine [extracellular] + 2 Na+ [extracellular] => chloride [cytosol] + histidine [cytosol] + 2 Na+ [cytosol] | several | - | SLC6A9 or SLC6A14 | - Closed in the default model.
MAR05121 | cysteine [cytosol] => cysteine [mitochondria] | several | - | - | 911815, 12930836, 16288981
MAR05101 | glutamine [cytosol] + H+ [inner mitochondria] => glutamine [mitochondria] + H+ [mitochondria] | several | - | - | 11004451, 2015813 Closed in the default model.
MAR05102 | glutamine [mitochondria] + H+ [inner mitochondria] => glutamine [cytosol] + H+ [mitochondria] | several | - | - | - Closed in the default model.
L-Glutamine Transport via Electroneutral Transporter | glutamine [cytosol] => glutamine [mitochondria] | several | - | - | -
MAR05096 | asparagine [cytosol] => asparagine [mitochondria] | several | - | - | 11452978 Closed in the default model.
Diffusion of Putriscine into the Endothelial Cells | putrescine [extracellular] <=> putrescine [cytosol] | several | - | - | 9505881, 11564949
MAR04959 | putrescine [cytosol] <=> putrescine [mitochondria] | several | - | - | 1526979
MAR05113 | alanine [cytosol] => alanine [mitochondria] | several | - | SFXN1 | 30442778
MAR04790 | alanine [cytosol] => alanine [peroxisome] | several | - | - | - Closed in the default model.
L-Alanine Reversible Transport via Proton Symport, Lysosomal | alanine [lysosome] + H+ [lysosome] <=> alanine [cytosol] + H+ [cytosol] | several | - | SLC36A1 | 11390972, 11959859
Transport of L-Cystine in Exchange of L-Alanine by B0, +At Transporter | alanine [cytosol] + cystine [extracellular] => alanine [extracellular] + cystine [cytosol] | several | - | SLC7A9 and SLC3A1 | 10958334, 19184091, 18195088, 11546643 Closed in the default model.
Transport of L-Oh-Proline by the Apical Imino Amino Acid Transporters in Kidney And Intestine | chloride [extracellular] + 2 Na+ [extracellular] + trans-4-hydroxy-L-proline [extracellular] => chloride [cytosol] + 2 Na+ [cytosol] + trans-4-hydroxy-L-proline [cytosol] | several | - | CLTRN and SLC6A20 | 19657969, 15632147, 18195088, 18400692, 19184091
Transport of Trans-4-Hydroxy-L-Proline | trans-4-hydroxy-L-proline [extracellular] <=> trans-4-hydroxy-L-proline [mitochondria] | several | - | - | -
MAR09601 | beta-alanine [extracellular] + chloride [extracellular] + 2 Na+ [extracellular] => beta-alanine [cytosol] + chloride [cytosol] + 2 Na+ [cytosol] | several | - | SLC6A6 or SLC6A9 or SLC6A14 | - Closed in the default model.
MAR07736 | ATP [cytosol] + 3 beta-alanine [cytosol] + H2O [cytosol] => ADP [cytosol] + 3 beta-alanine [extracellular] + H+ [cytosol] + Pi [cytosol] | several | - | SLC32A1 | -
MAR04952 | beta-alanine [extracellular] => beta-alanine [cytosol] | several | - | - | 10721894, 11787643, 12269802, 12504794, 16955229, 17401668, 18599538, 3132542, 487087, 551321, 6418146, 7731061, 8010975, 8382624, 8654117, 8899554, 911815, 917262 Closed in the default model.
MAR04953 | beta-alanine [cytosol] <=> beta-alanine [mitochondria] | several | - | - | 10721894, 11787643, 12269802, 12504794, 16955229, 17401668, 18599538, 3132542, 487087, 551321, 6418146, 7731061, 8010975, 8382624, 8654117, 8899554, 911815, 917262
B-Alanine Secretion via Secretory Vesicle (ATP Driven) | ATP [cytosol] + beta-alanine [cytosol] + H2O [cytosol] => ADP [cytosol] + beta-alanine [extracellular] + H+ [cytosol] + Pi [cytosol] | several | 2.3.1.65 | SLC32A1 | 12750892, 15383652 Closed in the default model.
MAR09602 | beta-alanine [extracellular] + 2 chloride [extracellular] + 3 Na+ [extracellular] => beta-alanine [cytosol] + 2 chloride [cytosol] + 3 Na+ [cytosol] | several | - | SLC6A12 | - Closed in the default model.
Transport of Beta Alanine by Pat1 in Renal And Intestinal Cells | beta-alanine [extracellular] + H+ [extracellular] => beta-alanine [cytosol] + H+ [cytosol] | several | - | SLC36A1 | 17123464, 18400692, 11390972, 15345686, 18195088
MAR09603 | betaine [extracellular] + 2 chloride [extracellular] + 3 Na+ [extracellular] => betaine [cytosol] + 2 chloride [cytosol] + 3 Na+ [cytosol] | several | - | SLC6A12 | - Closed in the default model.
MAR09613 | 4-aminobutyrate [extracellular] + chloride [extracellular] + 2 Na+ [extracellular] => 4-aminobutyrate [cytosol] + chloride [cytosol] + 2 Na+ [cytosol] | several | - | SLC6A13 or SLC6A11 or SLC6A1 | - Closed in the default model.
MAR09620 | chloride [extracellular] + choline [extracellular] + Na+ [extracellular] => chloride [cytosol] + choline [cytosol] + Na+ [cytosol] | several | - | SLC5A7 | - Closed in the default model.
MAR04954 | choline [cytosol] <=> choline [extracellular] | several | - | SLC44A1 or SLC22A2 or SLC44A2 or SLC44A5 or SLC44A3 or SLC22A1 or SLC22A5 or SLC44A4 | 16636297, 18632827, 8707261
MAR07734 | choline [extracellular] + Na+ [extracellular] => choline [cytosol] + Na+ [cytosol] | several | - | SLC5A7 | - Closed in the default model.
MAR08657 | choline [cytosol] => choline [mitochondria] | several | - | - | - Closed in the default model.
MAR08361 | choline [cytosol] => choline [nucleus] | several | - | - | - Closed in the default model.
MAR08524 | choline [cytosol] => choline [Golgi apparatus] | several | - | - | - Closed in the default model.
MAR08526 | choline [cytosol] => choline [endoplasmic reticulum] | several | - | - | - Closed in the default model.
Chloride Transport via Hydroxide Antiport (2:1) | 2 chloride [extracellular] + H2O [cytosol] => 2 chloride [cytosol] + H2O [extracellular] | several | 2.7.3.2 | SLC26A6 | 12759755
Neurotransmitter:Sodium Symporter (Nss) Tcdb:2.A.22.3.3 | chloride [extracellular] + Na+ [extracellular] + taurine [extracellular] => chloride [cytosol] + Na+ [cytosol] + taurine [cytosol] | several | 2.3.1.86 | SLC6A6 | 12719981 Closed in the default model.
MAR04986 | taurine [cytosol] => taurine [peroxisome] | several | - | SLC6A6 | - Closed in the default model.
MAR05452 | Na+ [cytosol] + taurine [cytosol] => Na+ [peroxisome] + taurine [peroxisome] | several | - | SLC6A6 | - Closed in the default model.
Secretion of Taurine | taurine [cytosol] => taurine [extracellular] | several | - | - | 14992263
MAR05451 | 2 Na+ [extracellular] + taurine [extracellular] => 2 Na+ [cytosol] + taurine [cytosol] | several | - | SLC6A6 | - Closed in the default model.
Transport of Taurine by Pat1 | H+ [extracellular] + taurine [extracellular] => H+ [cytosol] + taurine [cytosol] | several | - | SLC36A1 | 19074966, 18195088, 18400692, 15345686, 17123464, 11416204
Transport of Guanidinoacetic Acid | chloride [extracellular] + 2 Na+ [extracellular] + guanidinoacetate [extracellular] => chloride [cytosol] + guanidinoacetate [cytosol] + 2 Na+ [cytosol] | several | - | - | - Closed in the default model.
Transport of Guanidinoacetic Acid | guanidinoacetate [extracellular] <=> guanidinoacetate [cytosol] | several | - | - | -
Transport of 3-Ureidopropionate | chloride [extracellular] + 2 Na+ [extracellular] + 3-ureidopropionate [extracellular] => 3-ureidopropionate [cytosol] + chloride [cytosol] + 2 Na+ [cytosol] | several | - | - | - Closed in the default model.
Transport of L-Cysteate, Diffusion | L-cysteate [cytosol] => L-cysteate [mitochondria] | several | - | - | - Closed in the default model.
Facilitated Diffusion | L-carnitine [cytosol] + linoleic-carnitine [peroxisome] => L-carnitine [peroxisome] + linoleic-carnitine [cytosol] | several | - | - | 14598172, 1735445, 18406340, 1988962, 2351134, 2355017, 6361812, 7892212, 8132483
Transport of Linoleyl Carnitine, Sodium Symport | linoleic-carnitine [cytosol] + Na+ [cytosol] => Na+ [extracellular] + linoleic-carnitine [extracellular] | several | 3.1.1.4 | - | - Closed in the default model.
Transport of Linoleyl Carnitine, Diffusion | linoleic-carnitine [cytosol] <=> linoleic-carnitine [extracellular] | several | - | - | -
Transport of Linoleyl Carnitine | linoleic-carnitine [extracellular] => linoleic-carnitine [cytosol] | several | - | - | - Closed in the default model.
Facilitated Diffusion | L-carnitine [cytosol] + arachidonyl-carnitine [peroxisome] => arachidonyl-carnitine [cytosol] + L-carnitine [peroxisome] | several | - | - | 14598172, 1735445, 18406340, 1988962, 2351134, 2355017, 6361812, 7892212, 8132483
Utilized Transport | L-carnitine [endoplasmic reticulum] + oleate [cytosol] <=> L-carnitine [cytosol] + oleate [endoplasmic reticulum] | several | - | - | 17466261
Utilized Transport | L-carnitine [endoplasmic reticulum] + stearidonic acid [cytosol] <=> L-carnitine [cytosol] + stearidonic acid [endoplasmic reticulum] | several | - | - | 17466261
Utilized Transport | gamma-linolenate [endoplasmic reticulum] + L-carnitine [cytosol] => gamma-linolenate [cytosol] + L-carnitine [endoplasmic reticulum] | several | - | - | 17466261 Closed in the default model.
MAR00403 | ATP [cytosol] + gamma-linolenate [cytosol] + H2O [cytosol] => ADP [cytosol] + gamma-linolenate [extracellular] + H+ [cytosol] + Pi [cytosol] | several | - | ABCA1 | 16858612
MAR00400 | gamma-linolenate [extracellular] => gamma-linolenate [cytosol] | several | - | SLC27A6 or FABP3 or SLC27A1 or CD36 or SLC27A3 or FABP2 or FABP1 or FABP7 or FABP5 or SLC27A4 or FABP6 or FABP4 or FABP12 or FABP9 | 12883891, 12856180, 11023036, 1554704, 18021224, 4553030, 793184, 8725559, 8781017, 12739169
Utilized Transport | L-carnitine [endoplasmic reticulum] + linoleate [cytosol] => L-carnitine [cytosol] + linoleate [endoplasmic reticulum] | several | - | - | 17466261 Closed in the default model.
Utilized Transport | L-carnitine [cytosol] + linolenate [endoplasmic reticulum] => L-carnitine [endoplasmic reticulum] + linolenate [cytosol] | several | - | - | 17466261 Closed in the default model.
Utilized Transport | L-carnitine [endoplasmic reticulum] + palmitolate [cytosol] => L-carnitine [cytosol] + palmitolate [endoplasmic reticulum] | several | - | - | 17466261 Closed in the default model.
Utilized Transport | dihomo-gamma-linolenate [endoplasmic reticulum] + L-carnitine [cytosol] => dihomo-gamma-linolenate [cytosol] + L-carnitine [endoplasmic reticulum] | several | - | - | 17466261 Closed in the default model.
MAR00407 | ATP [cytosol] + dihomo-gamma-linolenate [cytosol] + H2O [cytosol] => ADP [cytosol] + dihomo-gamma-linolenate [extracellular] + H+ [cytosol] + Pi [cytosol] | several | - | ABCA1 | 16858612
MAR00404 | dihomo-gamma-linolenate [extracellular] => dihomo-gamma-linolenate [cytosol] | several | - | SLC27A6 or FABP3 or SLC27A1 or CD36 or SLC27A3 or FABP2 or FABP1 or FABP7 or FABP5 or SLC27A4 or FABP6 or FABP4 or FABP12 or FABP9 | 12856180, 12883891, 11023036, 1554704, 18021224, 4553030, 793184, 8725559, 8781017, 12739169
Transport of Hexadecenoate (N-C16:1) via Carnitine Antiport | L-carnitine [extracellular] + palmitolate [cytosol] <=> L-carnitine [cytosol] + palmitolate [extracellular] | several | 2.7.8.27 | - | 22041191
MAR00225 | palmitolate [extracellular] => palmitolate [cytosol] | several | - | SLC27A6 or FABP3 or SLC27A1 or CD36 or SLC27A3 or FABP2 or FABP1 or FABP7 or FABP5 or SLC27A4 or FABP6 or FABP4 or FABP12 or FABP9 | 12856180, 12883891, 11023036, 1554704, 18021224, 4553030, 793184, 8725559, 8781017, 12739169 Closed in the default model.
MAR00231 | ATP [cytosol] + H2O [cytosol] + palmitolate [cytosol] => ADP [cytosol] + H+ [cytosol] + palmitolate [extracellular] + Pi [cytosol] | several | - | ABCA1 | 16858612
MAR00351 | ATP [cytosol] + H2O [cytosol] + linolenate [cytosol] => ADP [cytosol] + H+ [cytosol] + linolenate [extracellular] + Pi [cytosol] | several | - | ABCA1 | 16858612
MAR00348 | linolenate [extracellular] => linolenate [cytosol] | several | - | SLC27A6 or FABP3 or SLC27A1 or CD36 or SLC27A3 or FABP2 or FABP1 or FABP7 or FABP5 or SLC27A4 or FABP6 or FABP4 or FABP12 or FABP9 | 12883891, 12856180, 11023036, 1554704, 18021224, 4553030, 793184, 8725559, 8781017, 12739169
Transport of Octadecenoyl Coeznyme A into the Enterocytes | 2 oleate [cytosol] <=> 2 oleate [endoplasmic reticulum] | several | - | FABP1 | 9555061, 18511927, 9054409, 9082452, 19019918
Palmitate Er Export | palmitate [endoplasmic reticulum] => palmitate [cytosol] | several | - | - | - Closed in the default model.
MAR00224 | ATP [cytosol] + H2O [cytosol] + palmitate [cytosol] => ADP [cytosol] + H+ [cytosol] + palmitate [extracellular] + Pi [cytosol] | several | - | ABCA1 | 16858612
MAR00216 | palmitate [extracellular] => palmitate [cytosol] | several | - | SLC27A6 or FABP3 or SLC27A1 or CD36 or SLC27A3 or FABP2 or FABP1 or FABP7 or FABP5 or SLC27A4 or FABP6 or FABP4 or FABP12 or FABP9 | 12883891, 12856180, 11023036, 1554704, 18021224, 4553030, 793184, 8725559, 8781017, 12739169 Closed in the default model.
ATP-Binding Cassette (ABC) Tcdb:3.A.1.203.3 | ATP [cytosol] + H2O [cytosol] + palmitate [cytosol] => ADP [cytosol] + H+ [cytosol] + palmitate [peroxisome] + Pi [cytosol] | several | - | ABCD1 | 18619829
MAR09678 | palmitate [peroxisome] => palmitate [cytosol] | several | - | - | -
MAR08939 | Na+ [extracellular] + palmitate [extracellular] => Na+ [cytosol] + palmitate [cytosol] | several | 6.2.1.- | SLC27A6 or SLC27A1 or SLC27A3 or SLC27A4 | - Closed in the default model.
Transport of Hexadecanoate | ATP [cytosol] + CoA [cytosol] + palmitate [extracellular] => AMP [cytosol] + palmitoyl-CoA [cytosol] + PPi [cytosol] | several | - | SLC27A4 | 10518211, 20086080, 12856180, 26635907 Closed in the default model.
MAR03011 | ATP [cytosol] + H2O [cytosol] + palmitoyl-CoA [cytosol] => ADP [cytosol] + H+ [cytosol] + palmitoyl-CoA [peroxisome] + Pi [cytosol] | several | - | IDH3G or PDZD4 or ABCD1 or SLC6A8 or PNCK or DUSP9 or SSR4 or SRPK3 or BCAP31 or PLXNB3 or L1CAM | 18619829 Closed in the default model.
Fatty Acid Intracellular Transport | palmitoyl-CoA [cytosol] => palmitoyl-CoA [peroxisome] | several | - | - | - Closed in the default model.
Transport of Palmitoyl Coenzyme A | 2 palmitoyl-CoA [cytosol] <=> 2 palmitoyl-CoA [endoplasmic reticulum] | several | - | FABP1 | 9555061, 18511927, 9054409, 9082452, 19019918
MAR06123 | arachidonate [extracellular] + glutathionyl-leukotriene C4 [cytosol] + HCO3- [cytosol] => arachidonate [cytosol] + glutathionyl-leukotriene C4 [extracellular] + HCO3- [extracellular] | several | - | SLCO1B1 | 14579113, 11076396 Closed in the default model.
MAR06124 | arachidonate [extracellular] + HCO3- [cytosol] + S-glutathionyl-2-4-dinitrobenzene [cytosol] => arachidonate [cytosol] + HCO3- [extracellular] + S-glutathionyl-2-4-dinitrobenzene [extracellular] | several | - | SLCO1B1 | 14579113, 11076396 Closed in the default model.
MAR06125 | arachidonate [extracellular] + HCO3- [cytosol] + S-glutathionyl-ethacrynic acid [cytosol] => arachidonate [cytosol] + HCO3- [extracellular] + S-glutathionyl-ethacrynic acid [extracellular] | several | - | SLCO1B1 | 14579113, 11076396 Closed in the default model.
MAR08943 | arachidonate [extracellular] + Na+ [extracellular] => arachidonate [cytosol] + Na+ [cytosol] | several | 6.2.1.- | SLC27A6 or SLC27A1 or SLC27A3 or SLC27A4 | - Closed in the default model.
Arachidonate (N-C18:1) Transport by FATP | arachidonate [extracellular] + ATP [cytosol] + CoA [cytosol] => AMP [cytosol] + arachidonyl-CoA [cytosol] + PPi [cytosol] | several | - | SLC27A1 or SLC27A4 | - Closed in the default model.
MAR03014 | arachidonyl-CoA [cytosol] + ATP [cytosol] + H2O [cytosol] => ADP [cytosol] + arachidonyl-CoA [peroxisome] + H+ [cytosol] + Pi [cytosol] | several | - | IDH3G or PDZD4 or ABCD1 or SLC6A8 or PNCK or DUSP9 or SSR4 or SRPK3 or BCAP31 or PLXNB3 or L1CAM | 18619829 Closed in the default model.
Fatty Acid Intracellular Transport | arachidonyl-CoA [cytosol] => arachidonyl-CoA [peroxisome] | several | 2.3.1.21 | - | - Closed in the default model.
Transport of L-2-Aminoadipate | L-2-aminoadipate [extracellular] <=> L-2-aminoadipate [cytosol] | several | - | - | -
MAR07944 | estrone 3-sulfate [cytosol] => estrone 3-sulfate [endoplasmic reticulum] | several | - | - | - Closed in the default model.
Estrone-Sulphate Transport by ABCa11 | ATP [cytosol] + estrone 3-sulfate [cytosol] + H2O [cytosol] => ADP [cytosol] + estrone 3-sulfate [extracellular] + H+ [cytosol] + Pi [cytosol] | several | - | ABCC11 | - Closed in the default model.
MAR06129 | estrone 3-sulfate [extracellular] + HCO3- [cytosol] => estrone 3-sulfate [cytosol] + HCO3- [extracellular] | several | - | SLCO1A2 or SLCO4A1 or SLCO1B3 or SLCO1B1 or SLCO2B1 or SLCO1C1 or SLCO3A1 | - Closed in the default model.
MAR06130 | estrone 3-sulfate [extracellular] + glutathionyl-leukotriene C4 [cytosol] + HCO3- [cytosol] => estrone 3-sulfate [cytosol] + glutathionyl-leukotriene C4 [extracellular] + HCO3- [extracellular] | several | - | SLCO1B1 | 14579113, 11076396 Closed in the default model.
MAR06131 | estrone 3-sulfate [extracellular] + HCO3- [cytosol] + S-glutathionyl-2-4-dinitrobenzene [cytosol] => estrone 3-sulfate [cytosol] + HCO3- [extracellular] + S-glutathionyl-2-4-dinitrobenzene [extracellular] | several | - | SLCO1B1 | 14579113, 11076396 Closed in the default model.
MAR06132 | estrone 3-sulfate [extracellular] + HCO3- [cytosol] + S-glutathionyl-ethacrynic acid [cytosol] => estrone 3-sulfate [cytosol] + HCO3- [extracellular] + S-glutathionyl-ethacrynic acid [extracellular] | several | - | SLCO1B1 | 14579113, 11076396 Closed in the default model.
MAR06248 | estrone 3-sulfate [extracellular] => estrone 3-sulfate [cytosol] | several | - | SLCO2B1 | 12883891, 12856180, 11023036, 1554704, 18021224, 4553030, 793184, 8725559, 8781017, 12739169 Closed in the default model.
MAR07946 | estrone 3-sulfate [extracellular] + 2 Na+ [extracellular] => estrone 3-sulfate [cytosol] + 2 Na+ [cytosol] | several | - | SLC10A1 or SLC10A2 | -
Estrone-Sulphate Transport by ABCa8 | ATP [cytosol] + estrone 3-sulfate [extracellular] + H2O [cytosol] => ADP [cytosol] + estrone 3-sulfate [cytosol] + H+ [cytosol] + Pi [cytosol] | several | - | ABCA8 | - Closed in the default model.
MAR04977 | acetoacetate [cytosol] + H+ [cytosol] => acetoacetate [mitochondria] + H+ [mitochondria] | several | - | SLC16A1 | 12739169, 18305372
Acetoacetate Intracellular Transport Unknown Mechanism | acetoacetate [cytosol] => acetoacetate [peroxisome] | several | 2.3.1.16 | - | - Closed in the default model.
MAR06013 | 2-hydroxybutyrate [cytosol] + retinoate [extracellular] => 2-hydroxybutyrate [extracellular] + retinoate [cytosol] | several | - | SLC16A8 or SLC16A6 or SLC16A7 or SLC16A3 or SLC16A1 or SLC16A4 or SLC16A5 | 12739169 Closed in the default model.
MAR06053 | (R)-3-hydroxybutanoate [cytosol] + retinoate [extracellular] => (R)-3-hydroxybutanoate [extracellular] + retinoate [cytosol] | several | - | SLC16A8 or SLC16A6 or SLC16A7 or SLC16A3 or SLC16A1 or SLC16A4 or SLC16A5 | 12739169 Closed in the default model.
MAR05292 | acetate [cytosol] <=> acetate [mitochondria] | several | - | SLC16A12 or SLC16A9 or SLC16A13 | 11004451, 911815
MAR08496 | acetate [cytosol] <=> acetate [Golgi apparatus] | several | - | SLC16A12 or SLC16A9 or SLC16A13 | -
Acetate Mitochondrial Transport via Proton Symport | acetate [cytosol] + H+ [cytosol] => acetate [mitochondria] + H+ [mitochondria] | several | 2.1.1.4 | - | 10198029, 15755952 Closed in the default model.
MAR05016 | (R)-3-hydroxybutanoate [cytosol] + H+ [cytosol] => (R)-3-hydroxybutanoate [mitochondria] + H+ [mitochondria] | several | - | SLC16A1 | 12739169, 18305372
MAR05015 | (R)-3-hydroxybutanoate [mitochondria] + H+ [inner mitochondria] => (R)-3-hydroxybutanoate [cytosol] + H+ [mitochondria] | several | - | - | - Closed in the default model.
MAR05442 | ATP [cytosol] + GSH [cytosol] + H2O [cytosol] => ADP [cytosol] + GSH [extracellular] + H+ [cytosol] + Pi [cytosol] | several | - | ABCC5 | -
MAR04940 | GSH [cytosol] + Pi [mitochondria] => GSH [mitochondria] + Pi [cytosol] | several | - | SLC25A10 | 15845418, 16600197, 9639574
MAR09014 | GSH [cytosol] => GSH [peroxisome] | several | - | - | -
MAR01035 | GSH [cytosol] <=> GSH [endoplasmic reticulum] | several | - | - | -
Utilized Transport | GSH [cytosol] => GSH [extracellular] | several | 1.8.1.9 | - | 15845416 Closed in the default model.
MAR05443 | ATP [cytosol] + glutathionyl-leukotriene C4 [cytosol] + H2O [cytosol] => ADP [cytosol] + glutathionyl-leukotriene C4 [extracellular] + H+ [cytosol] + Pi [cytosol] | several | - | ABCC5 | -
MAR06139 | glutathionyl-leukotriene C4 [cytosol] + HCO3- [cytosol] + LTD4 [extracellular] => glutathionyl-leukotriene C4 [extracellular] + HCO3- [extracellular] + LTD4 [cytosol] | several | - | SLCO1B1 | 14579113, 11076396 Closed in the default model.
MAR06251 | LTD4 [cytosol] => LTD4 [extracellular] | several | - | - | 12883891, 12856180, 11023036, 1554704, 18021224, 4553030, 793184, 8725559, 8781017, 12739169 Closed in the default model.
MAR06140 | HCO3- [cytosol] + LTD4 [extracellular] + S-glutathionyl-2-4-dinitrobenzene [cytosol] => HCO3- [extracellular] + LTD4 [cytosol] + S-glutathionyl-2-4-dinitrobenzene [extracellular] | several | - | SLCO1B1 | 14579113, 11076396 Closed in the default model.
MAR08553 | LTD4 [cytosol] <=> LTD4 [endoplasmic reticulum] | several | - | - | -
MAR06141 | HCO3- [cytosol] + LTD4 [extracellular] + S-glutathionyl-ethacrynic acid [cytosol] => HCO3- [extracellular] + LTD4 [cytosol] + S-glutathionyl-ethacrynic acid [extracellular] | several | - | SLCO1B1 | 14579113, 11076396 Closed in the default model.
MAR06145 | glutathionyl-leukotriene C4 [cytosol] + HCO3- [cytosol] + thromboxane B2 [extracellular] => glutathionyl-leukotriene C4 [extracellular] + HCO3- [extracellular] + thromboxane B2 [cytosol] | several | - | SLCO1B1 | 14579113, 11076396 Closed in the default model.
MAR06253 | thromboxane B2 [cytosol] => thromboxane B2 [extracellular] | several | - | SLC22A10 | 12883891, 12856180, 11023036, 1554704, 18021224, 4553030, 793184, 8725559, 8781017, 12739169 Closed in the default model.
MAR06146 | HCO3- [cytosol] + S-glutathionyl-2-4-dinitrobenzene [cytosol] + thromboxane B2 [extracellular] => HCO3- [extracellular] + S-glutathionyl-2-4-dinitrobenzene [extracellular] + thromboxane B2 [cytosol] | several | - | SLCO1B1 | 14579113, 11076396 Closed in the default model.
Transport of Thromboxane B2 | thromboxane B2 [cytosol] <=> thromboxane B2 [endoplasmic reticulum] | several | - | - | -
Transport of Thromboxane B2 | ATP [cytosol] + H2O [cytosol] + thromboxane B2 [cytosol] => ADP [cytosol] + H+ [cytosol] + Pi [cytosol] + thromboxane B2 [extracellular] | several | - | - | 15070098 Closed in the default model.
MAR06147 | HCO3- [cytosol] + S-glutathionyl-ethacrynic acid [cytosol] + thromboxane B2 [extracellular] => HCO3- [extracellular] + S-glutathionyl-ethacrynic acid [extracellular] + thromboxane B2 [cytosol] | several | - | SLCO1B1 | 14579113, 11076396 Closed in the default model.
MAR06148 | glutathionyl-leukotriene C4 [cytosol] + HCO3- [cytosol] + leukotriene A4 [extracellular] => glutathionyl-leukotriene C4 [extracellular] + HCO3- [extracellular] + leukotriene A4 [cytosol] | several | - | SLCO1B1 | 14579113, 11076396 Closed in the default model.
MAR06254 | leukotriene A4 [cytosol] <=> leukotriene A4 [extracellular] | several | - | SLC22A10 | 12883891, 12856180, 11023036, 1554704, 18021224, 4553030, 793184, 8725559, 8781017, 12739169
MAR06149 | HCO3- [cytosol] + leukotriene A4 [extracellular] + S-glutathionyl-2-4-dinitrobenzene [cytosol] => HCO3- [extracellular] + leukotriene A4 [cytosol] + S-glutathionyl-2-4-dinitrobenzene [extracellular] | several | - | SLCO1B1 | 14579113, 11076396 Closed in the default model.

Subsystem: Transport reactions